Pathway: Methane metabolism - Campylobacter jejuni subsp. jejuni 00-2425
KEGG pathway cjei00680
Organism: Campylobacter jejuni subsp. jejuni 00-2425 (Prokaryotes > Bacteria > Campylobacterota > Campylobacter)
Derived from the reference map by orthology, which does not show that the pathway is active here.
Class: Metabolism > Energy metabolism

Serine biosynthesis, glycerate-3P => serine (module M00020, complete in this genome)
(1) 3-Phospho-D-glycerate => 3-Phosphonooxypyruvate. 3-Phospho-D-glycerate + NAD+ <=> 3-Phosphonooxypyruvate + NADH + H+ (R01513, EC 1.1.1.95). Catalysed by D-3-phosphoglycerate dehydrogenase / 2-oxoglutarate reductase: N135_00929.
(2) 3-Phosphonooxypyruvate => O-Phospho-L-serine. O-Phospho-L-serine + 2-Oxoglutarate <=> 3-Phosphonooxypyruvate + L-Glutamate (R04173, EC 2.6.1.52). Catalysed by phosphoserine aminotransferase: N135_00372.
(3) O-Phospho-L-serine => L-Serine. O-Phospho-L-serine + H2O <=> L-Serine + Orthophosphate (R00582, EC 3.1.3.3). Catalysed by phosphoserine phosphatase: N135_00272.

Formaldehyde assimilation, xylulose monophosphate pathway (module M00344, partly present)
(1) Formaldehyde => Glycerone. Reaction R01440. No gene is listed for this step.
(2) Glycerone => Glycerone phosphate. Reaction R01011. No gene is listed for this step.
(3) Glycerone phosphate <=> D-Fructose 1,6-bisphosphate. D-Fructose 1,6-bisphosphate <=> Glycerone phosphate + D-Glyceraldehyde 3-phosphate (R01068, EC 4.1.2.13). Catalysed by fructose-bisphosphate aldolase, class II: N135_00648.
(4) D-Fructose 1,6-bisphosphate => D-Fructose 6-phosphate. D-Fructose 1,6-bisphosphate + H2O <=> D-Fructose 6-phosphate + Orthophosphate (R00762, EC 3.1.3.11). Catalysed by fructose-1,6-bisphosphatase I: N135_00883.

Further reactions
* Glycine => L-Serine. 5,10-Methylenetetrahydrofolate + Glycine + H2O <=> Tetrahydrofolate + L-Serine (R00945, EC 2.1.2.1). Catalysed by glycine hydroxymethyltransferase: glyA (N135_00446).
* 2-Phospho-D-glycerate <=> Phosphoenolpyruvate. 2-Phospho-D-glycerate <=> Phosphoenolpyruvate + H2O (R00658, EC 4.2.1.11). Catalysed by enolase 1/2/3: eno (N135_01761).
* Oxaloacetate => (S)-Malate. (S)-Malate + NAD+ <=> Oxaloacetate + NADH + H+ (R00342, EC 1.1.1.37). Catalysed by malate dehydrogenase: N135_00581.
* Acetate <=> Acetyl phosphate. ATP + Acetate <=> ADP + Acetyl phosphate (R00315, EC 2.7.2.1). Catalysed by acetate kinase: N135_00736.
* Acetyl phosphate <=> Acetyl-CoA. Acetyl-CoA + Orthophosphate <=> CoA + Acetyl phosphate (R00230, EC 2.3.1.8). Catalysed by phosphate acetyltransferase: N135_00735.
* Acetate <=> Acetyl-CoA. ATP + Acetate + CoA <=> AMP + Diphosphate + Acetyl-CoA (R00235, EC 6.2.1.1). Catalysed by acetyl-CoA synthetase: N135_01624.
* (2R)-3-Sulfolactate => 3-Sulfopyruvate. (2R)-3-Sulfolactate + NAD+ <=> 3-Sulfopyruvate + NADH + H+ (R07136, EC 1.1.1.37). Catalysed by malate dehydrogenase: N135_00581.
* L-Serine => 5,10-Methylenetetrahydromethanopterin. L-Serine + 5,6,7,8-Tetrahydromethanopterin <=> 5,10-Methylenetetrahydromethanopterin + Glycine + H2O (R09099, EC 2.1.2.1). Catalysed by glycine hydroxymethyltransferase: glyA.
* 2-Phospho-D-glycerate <=> 3-Phospho-D-glycerate (R01518, EC 5.4.2.12). Catalysed by 2,3-bisphosphoglycerate-independent phosphoglycerate mutase: N135_00482.
* Formate => CO2. Formate + NAD+ <=> H+ + CO2 + NADH (R00519, EC 1.17.1.9). Catalysed by formate dehydrogenase major subunit: N135_01602, N135_01603; formate dehydrogenase iron-sulfur subunit: N135_01601; formate dehydrogenase subunit gamma: N135_01600.
* Trimethylamine N-oxide => Trimethylamine. Trimethylamine + 2 Ferricytochrome c + H2O <=> Trimethylamine N-oxide + 2 Ferrocytochrome c + 2 H+ (R02560, EC 1.7.2.3). Catalysed by trimethylamine-N-oxide reductase (cytochrome c): N135_00255.

Modules complete in this genome
* Serine biosynthesis, glycerate-3P => serine (M00020)
